Path2Models BMID000000140263: Tetracycline biosynthesis
Organism: Bacillus cereus NC7401
1 reaction and 6 genes.
The model assigns no subsystems; reactions are grouped by the KEGG pathway of their KEGG reaction, so a group may be only a fragment of its pathway. Arrows are two-way because the pipeline did not curate directions.

1. Acetyl-CoA:carbon-dioxide ligase (ADP-forming) (MNXR358_i), EC 6.4.1.2
   H(+) + malonyl-CoA(5-) + ADP + phosphate <=> acetyl-CoA(4-) + ATP + bicarbonate  (intracellular)
   Genes: BCN_2421 or BCN_2422 or BCN_4097 or BCN_4098 or BCN_4502 or BCN_4503

Genes: BCN_2421, BCN_2422, BCN_4097, BCN_4098, BCN_4502, BCN_4503